AGORA2 Clostridioides difficile 6503: Galactose metabolism
Organism: Clostridioides difficile 6503
9 reactions and 21 genes.

1. 2-dehydro-3-deoxy-6-phosphogalactonate aldolase (DDPGALA), EC 4.1.2.21
   2-Dehydro-3-deoxy-D-galactonate 6-phosphate <=> Glyceraldehyde 3-phosphate + Pyruvate  (cytosol)
   Genes: CDF6503_RS0113620 or WP_038811561.1

2. Tagatose-bisphosphate aldolase (TGBPA), EC 4.1.2.40
   D-Tagatose 1,6-biphosphate <=> Dihydroxyacetone phosphate + Glyceraldehyde 3-phosphate  (cytosol)
   Genes: CDF6503_RS0107780 or CDF6503_RS0116855

3. Galactokinase (GALK), EC 2.7.1.6
   ATP + D-Galactose => ADP + D-galactopyranose 1-phosphate + H+  (cytosol)

4. Galactose-1-Phosphate Uridylyltransferase (GALT), EC 2.7.7.10, 2.7.7.64
   D-galactopyranose 1-phosphate + H+ + UTP <=> Diphosphate + UDP-D-galactose(2-)  (cytosol)
   Genes: CDF6503_RS0105935 or WP_003428205.1

5. UDPglucose 4-Epimerase (UDPG4E), EC 5.1.3.2
   UDPglucose <=> UDP-D-galactose(2-)  (cytosol)
   Genes: galE or CDF6503_RS0106900 or CDF6503_RS0106050

6. UTP-Glucose-1-Phosphate Uridylyltransferase (GALU), EC 2.7.7.9
   D-Glucose 1-phosphate + H+ + UTP <=> Diphosphate + UDPglucose  (cytosol)
   Genes: CDF6503_RS0106045 or CDF6503_RS0118370 or WP_038812219.1 or galU

7. Galactitol-1-phosphate dehydrogenase (GLTPD), EC 1.1.1.251
   Galactitol 1-phosphate + NAD+ <=> H+ + NADH + D-Tagatose 6-phosphate  (cytosol)
   Genes: (WP_038810886.1 or CDF6503_RS0108705 or CDF6503_RS0108710 or CDF6503_RS0108865 or WP_038810907.1 or CDF6503_RS0108340 or WP_038810839.1) or (WP_038810839.1 or CDF6503_RS0108340 or WP_038810907.1 or CDF6503_RS0108865 or CDF6503_RS0108710 or CDF6503_RS0108705 or WP_038810886.1)

8. galactitol-1-phosphate:NAD+ oxidoreductase (GTLPOR)
   Galactitol 1-phosphate + NAD+ <=> L-Tagatose 6-phosphate + NADH  (cytosol)
   Genes: WP_038810886.1 or CDF6503_RS0108705 or WP_038810907.1 or CDF6503_RS0108340 or WP_038810839.1 or CDF6503_RS0108710 or CDF6503_RS0108865

9. 1,4-Lactone hydroxyacylhydrolase (LHAH)
   1,4-Lactone + H2O <=> 4-Hydroxyacid + H+  (cytosol)
   Genes: WP_038812217.1